Arginine and proline metabolism in Klebsiella oxytoca (metagenomic species pangenome msp_0140)
Subsystem of Gut microbiome atlas model msp_0140, a genome-scale metabolic model of Klebsiella oxytoca (metagenomic species pangenome msp_0140). It holds 24 reactions.
The model file names no subsystems; reactions are grouped by the subsystem or pathway that their identifiers have in BiGG, VMH, KEGG or MetaCyc, so a group may be only a fragment of its pathway.

reaction | equation | compartment | EC | gene rule | PMID
rxn00394: L-Arginine amidinohydrolase | H2O + L-Arginine → Ornithine + Urea | cytosol | 3.5.3.1 | - | -
rxn00467: L-Ornithine:2-oxo-acid aminotransferase | 2-Oxoglutarate + Ornithine ⇌ L-Glutamate + L-Glutamate5-semialdehyde | cytosol | 2.6.1.13 | - | -
rxn00179: ATP:L-glutamate 5-phosphotransferase | ATP + L-Glutamate + H+ ⇌ ADP + L-Glutamyl 5-phosphate | cytosol | 2.7.2.11 | - | -
rxn02373: L-Glutamate-5-semialdehyde:NADP+ 5-oxidoreductase (phosphorylationg) | NADP + Phosphate + L-Glutamate5-semialdehyde ⇌ NADPH + L-Glutamyl 5-phosphate | cytosol | 1.2.1.41 | - | -
rxn01637: N2-Acetyl-L-ornithine:2-oxoglutarate aminotransferase | 2-Oxoglutarate + N-Acetylornithine ⇌ L-Glutamate + 2-Acetamido-5-oxopentanoate | cytosol | 2.6.1.11 | - | -
rxn02465: N-Acetyl-L-glutamate-5-semialdehyde:NADP+ 5-oxidoreductase | NADP + Phosphate + 2-Acetamido-5-oxopentanoate ⇌ NADPH + n-acetylglutamyl-phosphate | cytosol | 1.2.1.38 | - | -
rxn01917: ATP:N-acetyl-L-glutamate 5-phosphotransferase | ATP + H+ + N-Acetyl-L-glutamate ⇌ ADP + n-acetylglutamyl-phosphate | cytosol | 2.7.2.8 | - | -
rxn01019: Carbamoyl-phosphate:L-ornithine carbamoyltransferase | Ornithine + Carbamoylphosphate → Phosphate + 2 H+ + Citrulline | cytosol | 2.1.3.3 | - | -
rxn00405: L-Arginine carboxy-lyase | L-Arginine + H+ → CO2 + Agmatine | cytosol | 4.1.1.19 | - | -
rxn01029: Agmatine iminohydrolase | H2O + Agmatine → NH3 + N-Carbamoylputrescine | cytosol | 3.5.3.12 | - | -
rxn00853: N-Carbamoylputrescine amidohydrolase | H2O + 2 H+ + N-Carbamoylputrescine → CO2 + NH3 + Putrescine | cytosol | 3.5.1.53 | - | -
rxn00855: Acetyl-CoA:alkane-alpha,omega-diamine N-acetyltransferase | Acetyl-CoA + Putrescine → CoA + H+ + N-Acetylputrescine | cytosol | 2.3.1.57 | - | -
rxn00469: N2-Acetyl-L-ornithine amidohydrolase | H2O + N-Acetylornithine → Acetate + Ornithine | cytosol | 3.5.1.14, 3.5.1.16 | - | -
rxn00929: L-Proline:NAD+ 5-oxidoreductase | NAD + L-Proline ⇌ NADH + H+ + 1-Pyrroline-5-carboxylate | cytosol | 1.5.1.2 | - | -
rxn00931: L-Proline:NADP+ 5-oxidoreductase | NADP + L-Proline ⇌ NADPH + H+ + 1-Pyrroline-5-carboxylate | cytosol | 1.5.1.2 | - | -
rxn01374: Creatinine amidohydrolase | H2O + Creatinine → Creatine | cytosol | 3.5.2.10 | - | -
rxn01459: 4-Aminobutyraldehyde:NAD+ oxidoreductase | H2O + NADP + 4-Aminobutanal → NADPH + 2 H+ + GABA | cytosol | 1.2.1.3 | - | -
rxn01464: alpha-Aminobutyryl histidine hydrolase | H2O + Homocarnosine ⇌ L-Histidine + GABA | cytosol | 3.4.13.3 | - | -
rxn01851: 4-aminobutanal:NAD+ 1-oxidoreductase | H2O + NAD + 4-Aminobutanal → NADH + 2 H+ + GABA | cytosol | 1.2.1.19, 1.2.1.3 | - | -
rxn02356: trans-4-Hydroxy-L-proline:NAD+ 5-oxidoreductase | NAD + trans-4-Hydroxy-L-proline ⇌ NADH + H+ + 3-Hydroxy-L-1-pyrroline-5-carboxylate | cytosol | 1.5.1.2, 1.5.1.12 | - | -
rxn02358: trans-4-Hydroxy-L-proline:NADP+ 5-oxidoreductase | NADP + trans-4-Hydroxy-L-proline ⇌ NADPH + H+ + 3-Hydroxy-L-1-pyrroline-5-carboxylate | cytosol | 1.5.1.2, 1.5.1.12 | - | -
rxn03423: N4-Acetylaminobutanal:NAD+ oxidoreductase | H2O + NAD + N4-Acetylaminobutanal → NADH + 2 H+ + 4-Acetamidobutanoate | cytosol | 1.2.1.3 | - | -
rxn11731: L-arginine:pyruvate aminotransferase | Pyruvate + L-Arginine ⇌ L-Alanine + 2-Oxo-5-guanidinopentanoate | cytosol | 2.6.1.84 | - | -
rxn14372: carbamoyl-phosphate:N2-succinyl-L-ornithine carbamoyltransferase | Carbamoylphosphate + N2-Succinyl-L-ornithine ⇌ Phosphate + N-Succinyl-L-citrulline | cytosol | 2.1.3.11 | - | -